S97_minglc_871_04-11-2021 (andreas-wagner-uzh/community-assembly-2022): Reactions with no subsystem (part 3 of 3)
Organism: an organism or community that the file does not name
745 reactions.

- NADPH + H+ + flxso -> NADP + flxr in the cytosol. ECOLI_758_FLDR, no gene assigned.
- ATP + 2 H+ + 2 flxr -> H2O + dATP + 2 flxso in the cytosol. Ribonucleoside-triphosphate reductase (ATP) (flavodoxin), no gene assigned.
- fru + dATP <-> D-fructose-6-phosphate + dadp in the cytosol. dATP:D-hexose 6-phosphotransferase, no gene assigned.
- D-glucose-6-phosphate <-> D-fructose-6-phosphate in the cytosol. ijo1366_ECOLI_787_PGI, no gene assigned.
- H2O + D-fructose-6-phosphate -> Phosphate + fru in the cytosol. ijo1366_ECOLI_735_F6PP, no gene assigned.
- ITP + fru <-> D-fructose-6-phosphate + IDP in the cytosol. ITP:D-hexose 6-phosphotransferase, no gene assigned.
- ADP + D-fructose-6-phosphate <-> AMP + D-fructose-1,6-bisphosphate in the cytosol. ADP:D-fructose-6-phosphate 1-phosphotransferase, no gene assigned.
- ITP + D-fructose-6-phosphate <-> IDP + D-fructose-1,6-bisphosphate in the cytosol. ITP:D-fructose-6-phosphate 1-phosphotransferase, no gene assigned.
- D-Glucose + ITP <-> D-glucose-6-phosphate + IDP in the cytosol. ITP:D-hexose 6-phosphotransferase, no gene assigned.
- H2O + Fructoselysine Phosphate <-> L-Lysine + D-glucose-6-phosphate in the cytosol. ijo1366_ECOLI_770_FRULYSDG, no gene assigned.
- L-Lysine + H+ -> CO2 + 15dap in the cytosol. ijo1366_ECOLI_879_LYSDC, no gene assigned.
- D-Glucose + Glycerol-3-phosphate <-> D-glucose-6-phosphate + glyc in the cytosol. sn-Glycerol-3-phosphate:D-glucose 6-phosphotransferase, no gene assigned.
- udpg + D-glucose-6-phosphate -> udp + H+ + tre6p in the cytosol. ijo1366_ECOLI_786_TRE6PS, no gene assigned.
- Phosphate + tre6p <-> D-glucose-6-phosphate + beta-D-Glucose 1-phosphate in the cytosol. trehalose 6-phosphate:phosphate b-D-glucosyltransferase, no gene assigned.
- NADP + D-glucose-6-phosphate <-> NADPH + H+ + 6pgl in the cytosol. ijo1366_ECOLI_785_G6PDH2r, no gene assigned.
- NADH + H+ + glyald <-> NAD + glyc in the cytosol. ijo1366_ECOLI_833_ALCD19, no gene assigned.
- H2O + g3pi <-> glyc + mi1p-D in the cytosol. sn-Glycero-3-phospho-1-inositol inositolphosphohydrolase, no gene assigned.
- PPi + glyc <-> Phosphate + DL-Glyceryl 1-phosphate in the cytosol. Pyrophosphate:glycerol 1-phosphotransferase, no gene assigned.
- H2O + mi1p-D -> Phosphate + inost in the cytosol. ijo1366_ECOLI_963_MI1PP, no gene assigned.
- CTP + D-fructose-6-phosphate <-> cdp + D-fructose-1,6-bisphosphate in the cytosol. CTP:D-fructose-6-phosphate 1-phosphotransferase, no gene assigned.
- ATP + fru -> ADP + H+ + D-fructose-6-phosphate in the cytosol. ijo1366_ECOLI_489_HEX7, no gene assigned.
- GTP + flxr -> H2O + dGTP + flxso in the cytosol. ECOLI_759_RNTR2c, no gene assigned.
- H2O + gdptp -> Phosphate + H+ + ppgpp in the cytosol. ijo1366_ECOLI_807_GTPDPDP, no gene assigned.
- 3 H2O + 2 NAD + 2,3-diketo-5-methylthio-1-phosphopentane -> 2kmb + 2 NADH + Phosphate + for + 4 H+ in the cytosol. ECOLI_704_DKMPPD3, no gene assigned.
- L-ribulose-5-phosphate <-> D-Xylulose5-phosphate in the cytosol. ijo1366_ECOLI_1140_RBP4E, no gene assigned.
- ru5p-D <-> D-Xylulose5-phosphate in the cytosol. ijo1366_ECOLI_1139_RPE, no gene assigned.
- ATP + adn -> ADP + AMP + H+ in the cytosol. ijo1366_ECOLI_341_ADNK1, no gene assigned.
- 2-Acyl-sn-glycero-3-phosphoglycerol (n-C18:1) + H2O -> H+ + Glycerophosphoglycerol + Octadecenoate (n-C18:1) in the cytosol. ijo1366_ECOLI_121_LPLIPAL2G181, no gene assigned.
- 2-Acyl-sn-glycero-3-phosphoglycerol (n-C18:1) + ATP + Octadecenoate (n-C18:1) -> PPi + AMP + Phosphatidylglycerol (dioctadec-11-enoyl, n-C18:1) in the cytosol. ijo1366_ECOLI_120_2AGPGAT181, no gene assigned.
- FAD + 3-Dehydrosphinganine <-> fadh2 + 3-Ketosphingosine in the cytosol. rxn02863, no gene assigned.
- H2O + ddcacoa -> CoA + H+ + ddca in the cytosol. ijo1366_ECOLI_681_FACOAE120, no gene assigned.
- 2-Acyl-sn-glycero-3-phosphoethanolamine (n-C12:0) + ATP + ddca -> PPi + AMP + Phosphatidylethanolamine (didodecanoyl, n-C12:0) in the cytosol. ijo1366_ECOLI_81_2AGPEAT120, no gene assigned.
- H2O + L-ascorbate-6-phosphate -> 3-keto-L-gulonate-6-phosphate + H+ in the cytosol. ijo1366_ECOLI_427_ASCBPL, no gene assigned.
- L-Threonine <-> D-Threonine in the cytosol. L-Threonine racemase, no gene assigned.
- NADP + Pregnenolone <-> NADPH + H+ + Progesterone in the cytosol. Pregnenolone:NADP+ 3-oxidoreductase, no gene assigned.
- tartr-L -> H2O + Oxaloacetate in the cytosol. ijo1366_ECOLI_1150_TARTD, no gene assigned.
- NADP + (S)-3-(Imidazol-5-yl)lactate <-> NADPH + H+ + Imidazole pyruvate in the cytosol. (S)-3-(Imidazol-5-yl)lactate:NADP+ oxidoreductase, no gene assigned.
- NADP + 7alpha-Hydroxycholesterol <-> NADPH + H+ + 7alpha-Hydroxycholest-4-en-3-one in the cytosol. Cholest-5-ene-3beta,7alpha-diol:NAD+ 3-oxidoreductase, no gene assigned.
- Phosphate + acmana <-> H2O + acmanap in the cytosol. rxn01952, no gene assigned.
- 2-octadecanoyl-sn-glycerol 3-phosphate + H2O -> 2 H+ + Glycerol-3-phosphate + ocdca in the cytosol. ijo1366_ECOLI_161_LPLIPAL2A180, no gene assigned.
- Glycerol-3-phosphate + CDP-1,2-ditetradec-7-enoylglycerol -> CMP + H+ + Phosphatidylglycerophosphate (ditetradec-7-enoyl, n-C14:1) in the cytosol. ijo1366_ECOLI_608_PGSA141, no gene assigned.
- Glycerol-3-phosphate + CDP-1,2-dioctadec-11-enoylglycerol -> CMP + H+ + Phosphatidylglycerophosphate (dioctadec-11-enoyl, n-C18:1) in the cytosol. ijo1366_ECOLI_602_PGSA181, no gene assigned.
- Glycerol-3-phosphate + Dodecanoly-phosphate (n-C12:0) -> 1-dodecanoyl-sn-glycerol 3-phosphate + Phosphate + H+ in the cytosol. Acyl-phosphate:glycerol-3-phosphate acyltransferase (C12:0), no gene assigned.
- Glycerol-3-phosphate + Tetradecanoyl-phosphate (n-C14:0) -> 1-tetradecanoyl-sn-glycerol 3-phosphate + Phosphate + H+ in the cytosol. Acyl-phosphate:glycerol-3-phosphate acyltransferase (C14:0), no gene assigned.
- 2-Acyl-sn-glycero-3-phosphoethanolamine (n-C18:0) + ATP + ocdca -> PPi + AMP + Phosphatidylethanolamine (dioctadecanoyl, n-C18:0) in the cytosol. ijo1366_ECOLI_96_2AGPEAT180, no gene assigned.
- ATP + NAD -> NADP + ADP + H+ in the cytosol. ijo1366_ECOLI_541_NADK, no gene assigned.
- 26dap-LL <-> 26dap-M in the cytosol. ijo1366_ECOLI_78_DAPE, no gene assigned.
- H+ + 26dap-M -> CO2 + L-Lysine in the cytosol. ijo1366_ECOLI_80_DAPDC, no gene assigned.
- 23dhmb -> H2O + 3mob in the cytosol. ijo1366_ECOLI_69_DHAD1, no gene assigned.
- H2O + NADP + L-Valine <-> NADPH + NH3 + H+ + 3mob in the cytosol. L-valine:NADP+ oxidoreductase (deaminating), no gene assigned.
- ATP + dgmp <-> ADP + dGDP in the cytosol. ijo1366_ECOLI_470_DGK1, no gene assigned.
- 2 H+ + 3alpha,12alpha-Dihydroxy-5beta-chol-6-enoate <-> Deoxycholate in the cytosol. rxn04069, no gene assigned.
- NADH + H+ + 3oddcoa <-> NAD + 3hddcoa in the cytosol. 3-hydroxyacyl-CoA dehydrogenase (3-oxododecanoyl-CoA), no gene assigned.
- ATP + PPi <-> ADP + Triphosphate in the cytosol. Polyphosphate kinase, no gene assigned.
- H2O + Triphosphate -> Phosphate + PPi + H+ in the cytosol. Inorganic triphosphatase, no gene assigned.
- H2O + g3pc -> H+ + Glycerol-3-phosphate + chol in the cytosol. ijo1366_ECOLI_779_GPDDA1, no gene assigned.
- 3-phosphoadenylylsulfate + chol -> Adenosine 3-5-bisphosphate + H+ + Choline sulfate in the cytosol. 3'-Phosphoadenylylsulfate:choline sulfotransferase, no gene assigned.
- NADP + (S)-3-Sulfolactate <-> NADPH + H+ + 3-Sulfopyruvate in the cytosol. (R)-2-Hydroxyacid:NADP+ oxidoreductase, no gene assigned.
- 3 H+ + hco3 + cynt -> 2 CO2 + NH3 in the cytosol. ijo1366_ECOLI_653_CYNTAH, no gene assigned.
- O2 + L-Sorbose <-> H2O2 + 5-Dehydro-D-fructose in the cytosol. L-Sorbose:oxygen 5-oxidoreductase, no gene assigned.
- H2O + 5,6beta-Epoxy-5beta-cholestane <-> 5alpha-Cholestan-5alpha,6beta-diol in the cytosol. rxn11622, no gene assigned.
- CoA + oxadpcoa -> Acetyl-CoA + Succinyl-CoA in the cytosol. ijo1366_R00829, no gene assigned.
- H2O + Nebularine <-> rib-D + Purine in the cytosol. N-D-ribosylpurine ribohydrolase, no gene assigned.
- ATP + rib-D -> ADP + H+ + ribose-5-phosphate in the cytosol. ijo1366_ECOLI_556_RBK, no gene assigned.
- r1p <-> ribose-5-phosphate in the cytosol. ijo1366_ECOLI_1131_PPM, no gene assigned.
- ribose-5-phosphate <-> ru5p-D in the cytosol. ijo1366_ECOLI_1133_RPI, no gene assigned.
- ru5p-D <-> ara5p in the cytosol. ijo1366_ECOLI_1138_A5PISO, no gene assigned.
- ru5p-D -> for + H+ + db4p in the cytosol. ijo1366_ECOLI_1137_DB4PS, no gene assigned.
- 4r5au + db4p -> 2 H2O + Phosphate + dmlz in the cytosol. ijo1366_ECOLI_261_RBFSa, no gene assigned.
- 2 dmlz -> Riboflavin + 4r5au in the cytosol. ijo1366_ECOLI_19_RBFSb, no gene assigned.
- ATP + ribose-5-phosphate <-> AMP + H+ + PRPP in the cytosol. ijo1366_ECOLI_554_PRPPS, no gene assigned.
- PRPP + xan -> PPi + xmp in the cytosol. ijo1366_ECOLI_1128_XPPT, no gene assigned.
- anth + PRPP -> PPi + pran in the cytosol. ijo1366_ECOLI_414_ANPRT, no gene assigned.
- pran -> 2cpr5p in the cytosol. ijo1366_ECOLI_1125_PRAIi, no gene assigned.
- H+ + 2cpr5p -> H2O + CO2 + 3ig3p in the cytosol. ijo1366_ECOLI_125_IGPS, no gene assigned.
- L-Serine + 3ig3p -> H2O + L-Tryptophan + DL-Glyceraldehyde 3-phosphate in the cytosol. ijo1366_ECOLI_218_TRPS1, no gene assigned.
- H2O + NADP + L-Tryptophan <-> NADPH + NH3 + H+ + Indolepyruvate in the cytosol. L-Tryptophan:NADP+ oxidoreductase (deaminating), no gene assigned.
- ATP + PRPP -> PPi + prbatp in the cytosol. ijo1366_ECOLI_548_ATPPRT, no gene assigned.
- H2O + prbatp -> PPi + H+ + prbamp in the cytosol. ijo1366_ECOLI_1009_PRATPP, no gene assigned.
- H2O + prbamp -> prfp in the cytosol. ijo1366_ECOLI_1008_PRAMPC, no gene assigned.
- prfp <-> prlp in the cytosol. ijo1366_ECOLI_1126_PRMICI, no gene assigned.
- PPi + orot5p <-> PRPP + orot in the cytosol. ijo1366_ECOLI_1114_ORPT, no gene assigned.
- PRPP + gua -> PPi + GMP in the cytosol. ijo1366_ECOLI_869_GUAPRT, no gene assigned.
- H2O + Methylenediurea <-> NH3 + N-(Carboxyaminomethyl)urea in the cytosol. Methylenediurea aminohydrolase, no gene assigned.
- O2 + 1-Hydroxy-2-naphthoate <-> trans-2'-Carboxybenzalpyruvate in the cytosol. 1-Hydroxy-2-naphthoate:oxygen 1,2-oxidoreductase (decyclizing), no gene assigned.
- H2O + camp -> AMP + H+ in the cytosol. ijo1366_ECOLI_587_PDE1, no gene assigned.
- H2O + CDP-1,2-ditetradecanoylglycerol -> CMP + 2 H+ + 1,2-ditetradecanoyl-sn-glycerol 3-phosphate in the cytosol. ijo1366_ECOLI_612_CDAPPA140, no gene assigned.
- H2O + ATP -> ADP + Phosphate + H+ in the cytosol. ijo1366_ijo1366_ECOLI_523_NTP1, no gene assigned.
- H2O + L-alanine-D-glutamate-meso-2,6-diaminoheptanedioate -> 26dap-M + L-alanine-D-glutamate in the cytosol. ijo1366_ECOLI_1070_LADGMDH, no gene assigned.
- NAD + NADPH -> NADH + NADP in the cytosol. ijo1366_ECOLI_1100_NADTRHD, no gene assigned.
- H2O + dimp -> Phosphate + Deoxyinosine in the cytosol. ijo1366_ECOLI_700_NTD12, no gene assigned.
- H2O + dhpmp -> Phosphate + dhnpt in the cytosol. ijo1366_ECOLI_697_DNMPPA, no gene assigned.
- dhnpt <-> 6-hydroxymethyl dihydropterin + gcald in the cytosol. Dihydroneopterin aldolase reversible, no gene assigned.
- H2O + NAD + gcald -> NADH + 2 H+ + glyclt in the cytosol. ijo1366_ECOLI_798_GCALDD, no gene assigned.
- H2O + Glycerol 2-phosphate; C02979 -> Phosphate + glyc in the cytosol. Glycerol-2-phosphate phosphatase, no gene assigned.
- NAD + 3c2hmp -> NADH + H+ + 3c4mop in the cytosol. ijo1366_ECOLI_178_IPMD, no gene assigned.
- H+ + 3c4mop -> CO2 + 4mop in the cytosol. ijo1366_ECOLI_180_OMCDC, no gene assigned.
- 2dhguln <-> H2O + 2-Dehydro-D-glucono-1,5-lactone in the cytosol. rxn01922, no gene assigned.
- NAD + 3pg -> NADH + H+ + 3php in the cytosol. ijo1366_ECOLI_242_PGCD, no gene assigned.
- ATP + gdp <-> ADP + GTP in the cytosol. ijo1366_ECOLI_494_NDPK1, no gene assigned.
- NADH + O2 + H+ <-> NAD + H2O2 in the cytosol. NADH:oxygen oxidoreductase, no gene assigned.
- H2O + D-2,3-Diketo 4-deoxy-epi-inositol <-> 5-Deoxy glucuronic acid in the cytosol. R08504, no gene assigned.
- rbflvrd + 2 Generic ferrioxamine-Fe-III -> 2 Fe2+ + 2 H+ + Riboflavin + 2 feoxam-un in the cytosol. Ferroxamine reductase, no gene assigned.
- 2 Fe2+ + fadh2 + 2 IscS with bound sulfur + IscU with bound [2Fe-2S] cluster -> FAD + 6 H+ + 2 IscS sulfur acceptor protein + IscU with two bound [2Fe-2S] clusters in the cytosol. ISC [2Fe-2S] Synthesis II, no gene assigned.
- L-Cysteine + IscS sulfur acceptor protein -> L-Alanine + IscS with bound sulfur in the cytosol. ISC Cysteine desulfuration, no gene assigned.
- NADH + IscS with bound sulfur + MoaD Protein with bound AMP -> NAD + AMP + IscS sulfur acceptor protein + MoaD Protein with thiocarboxylate in the cytosol. MoaD sulfuration (nadh, assumed), no gene assigned.
- Cyclic pyranopterin monophosphate; C18239 + cu2 + 2 MoaD Protein with thiocarboxylate -> 5 H+ + 2 MoaD Protein with carboxylate + Molybdopterin; C05924 in the cytosol. Molybdopterin synthase, no gene assigned.
- ATP + H+ + MoaD Protein with carboxylate -> PPi + MoaD Protein with bound AMP in the cytosol. Molybdopterin synthase sulfurylase, no gene assigned.
- ATP + H+ + Molybdopterin; C05924 -> PPi + Adenylated molybdopterin in the cytosol. Molybdopterin adenylyltransferase, no gene assigned.
- Molybdenum cofactor; C18237 + Adenylated molybdopterin -> AMP + Bis-molybdenum cofactor + cu2 in the cytosol. Bis-molybdenum cofactor synthase, no gene assigned.
- GTP + H+ + Bis-molybdenum cofactor -> PPi + Bis-molybdopterin mono-guanine dinucleotide in the cytosol. Bis-molybdopterin guanine dinucleotide synthase (single GDP), no gene assigned.
- GTP + H+ + Bis-molybdopterin mono-guanine dinucleotide -> PPi + Bis-molybdopterin guanine dinucleotide in the cytosol. Bis-molybdopterin guanine dinucleotide synthase, no gene assigned.
- 2 H+ + Molybdate + Adenylated molybdopterin -> H2O + AMP + cu2 + Molybdenum cofactor; C18237 in the cytosol. Molybdenum cofactor synthase, no gene assigned.
- 2 Fe2+ + fadh2 + 2 IscS with bound sulfur + IscU scaffold protein -> FAD + 6 H+ + 2 IscS sulfur acceptor protein + IscU with bound [2Fe-2S] cluster in the cytosol. ISC [2Fe-2S] Synthesis, no gene assigned.
- 4 H+ + IscU with bound [2Fe-2S] cluster -> [2Fe-2S] iron-sulfur cluster + IscU scaffold protein in the cytosol. ISC [2Fe-2S] Transfer, no gene assigned.
- 2 H+ + fadh2 + IscU with two bound [2Fe-2S] clusters -> FAD + IscU with bound [4Fe-4S] cluster in the cytosol. ISC [4Fe-4S] Reduction, no gene assigned.
- 4 H+ + IscU with bound [4Fe-4S] cluster -> [4Fe-4S] iron-sulfur cluster + IscU scaffold protein in the cytosol. ISC [4Fe-4S] Transfer, no gene assigned.
- H2O + ATP -> ADP + Phosphate + H+ in the cytosol. ijo1366_ijo1366_ECOLI_524_ATPM, no gene assigned.
- O2 + Ethanesulfonate + Reduced FMN -> H2O + fmn + H+ + Acetaldehyde + Sulfite in the cytosol. ijo1366_ECOLI_732_FDMO3, no gene assigned.
- ATP + fmn + H+ -> PPi + FAD in the cytosol. ijo1366_ECOLI_486_FMNAT, no gene assigned.
- 3 NADPH + 5 H+ + Sulfite -> 3 H2O + 3 NADP + H2S in the cytosol. ijo1366_ECOLI_41_SULRi, no gene assigned.
- Homocysteine <-> H2S + 2-Aminobut-2-enoate in the cytosol. L-homocysteine hydrogen-sulfide-lyase, no gene assigned.
- 2 O2 + H2S -> Sulfate + 2 H+ in the cytosol. ijo1366_ECOLI_1044_H2SO, no gene assigned.
- H2S + O-Acetyl-L-serine -> Acetate + H+ + L-Cysteine in the cytosol. ijo1366_ECOLI_337_CYSS, no gene assigned.
- H2O + 2-Aminobut-2-enoate <-> NH3 + 2-Oxobutyrate in the cytosol. 2-Aminobut-2-enoate aminohydrolase (spontaneous), no gene assigned.
- 2 H+ + cbm -> CO2 + NH3 in the cytosol. Carbamate deaminase, no gene assigned.
- H2O + damp -> Phosphate + dad-2 in the cytosol. ijo1366_ECOLI_664_NTD6, no gene assigned.
- ALCTT <-> 2-Oxo-3-hydroxyisovalerate in the cytosol. 2-Acetolactate methylmutase, no gene assigned.
- Tetradecenoyl-CoA (n-C14:1CoA) -> (2E)-Tetradecenoyl-CoA in the cytosol. ECOLI_1152_TDECOAI, no gene assigned.
- NAD + galctn-L -> NADH + H+ + tagur in the cytosol. ECOLI_792_GALCTLO, no gene assigned.
- galur <-> tagur in the cytosol. ijo1366_ECOLI_794_GUI2, no gene assigned.
- 2-Acyl-sn-glycero-3-phosphoglycerol (n-C16:0) + H2O -> H+ + hdca + Glycerophosphoglycerol in the cytosol. ijo1366_ECOLI_112_LPLIPAL2G160, no gene assigned.
- ADP + thymd <-> AMP + dtmp in the cytosol. ADP:thymidine 5'-phosphotransferase, no gene assigned.
- ATP + dtmp <-> ADP + dTDP in the cytosol. ijo1366_ECOLI_476_DTMPK, no gene assigned.
- ATP + dTDP <-> ADP + TTP in the cytosol. ijo1366_ECOLI_475_NDPK4, no gene assigned.
- NADP + L-Malate -> NADPH + CO2 + Pyruvate in the cytosol. ijo1366_ECOLI_1080_ME2, no gene assigned.
- ATP + skm -> ADP + H+ + skm5p in the cytosol. ijo1366_ECOLI_561_SHKK, no gene assigned.
- H2O + NAD + N-Acetyl-D-glucosamine <-> NADH + H+ + N-Acetyl-D-glucosaminate in the cytosol. N-Acetyl-D-glucosamine:NAD+ 1-oxidoreductase, no gene assigned.
- udpg <-> udpgal in the cytosol. ijo1366_ECOLI_1162_UDPG4E, no gene assigned.
- Hexadecenoyl-CoA (n-C16:1CoA) <-> hdcoa in the cytosol. 3-cis-2-trans-enoyl-CoA isomerase, no gene assigned.
- NAD + mana <-> NADH + H+ + fruur in the cytosol. ijo1366_ECOLI_1092_MANAO, no gene assigned.
- ATP + CoA + sucbz -> PPi + AMP + sbzcoa in the cytosol. ijo1366_ECOLI_460_SUCBZL, no gene assigned.
- ADPglucose -> ADP + H+ + glycogen in the cytosol. ijo1366_ECOLI_351_GLCS1, no gene assigned.
- NADPH + H+ + Cinchonidinone <-> NADP + Cinchonidine in the cytosol. Cinchonidinone:NADPH oxidoreductase, no gene assigned.
- s7p -> gmhep7p in the cytosol. ijo1366_R05645, no gene assigned.
- ATP + gmhep7p -> ADP + H+ + gmhep17bp in the cytosol. ijo1366_ECOLI_512_GMHEPK, no gene assigned.
- H2O + GTP + H+ -> xtp + NH3 in the cytosol. ijo1366_ECOLI_861_GTPHs, no gene assigned.
- H2O + xtp -> PPi + H+ + xmp in the cytosol. ijo1366_ECOLI_1039_NTPP11, no gene assigned.
- H2O + O2 + Benzaldehyde <-> H2O2 + Benzoate in the cytosol. aryl-aldehyde:oxygen oxidoreductase, no gene assigned.
- Hydroxymethylbilane -> H2O + UroporphyrinogenIII in the cytosol. ijo1366_ECOLI_1048_UPP3S, no gene assigned.
- 4 H+ + UroporphyrinogenIII -> 4 CO2 + cpppg3 in the cytosol. ijo1366_ECOLI_39_UPPDC1, no gene assigned.
- O2 + 2 H+ + cpppg3 -> 2 H2O + 2 CO2 + pppg9 in the cytosol. ijo1366_ECOLI_635_CPPPGO, no gene assigned.
- xyl-D <-> xylu-D in the cytosol. ijo1366_ECOLI_1165_XYLI1, no gene assigned.
- ATP + xylu-D -> ADP + H+ + D-Xylulose5-phosphate in the cytosol. ijo1366_ECOLI_572_XYLK, no gene assigned.
- 2 fe3hox + Reduced FMN -> 2 Fe2+ + fmn + 2 H+ + 2 fe3hox-un in the cytosol. ECOLI_20_FE3HOXR2, no gene assigned.
- dtdp4d6dg -> dtdp4d6dm in the cytosol. ijo1366_ECOLI_712_TDPDRE, no gene assigned.
- H2O + NAD + pacald -> NADH + 2 H+ + pac in the cytosol. ECOLI_968_ALDD19x, no gene assigned.
- ATP + CoA + pac -> PPi + AMP + phaccoa in the cytosol. ijo1366_ECOLI_458_PACCOAL, no gene assigned.
- NADPH + O2 + H+ + phaccoa -> H2O + NADP + Ring 1,2-epoxyphenylacetyl-CoA in the cytosol. Ring 1,2-phenylacetyl-CoA epoxidase (NADPH), no gene assigned.
- Ring 1,2-epoxyphenylacetyl-CoA <-> 2-oxepin-2(3H)-ylideneacetyl-CoA in the cytosol. Ring 1,2-epoxyphenylacetyl-CoA isomerase (oxepin-CoA forming), no gene assigned.
- ATP + udp <-> ADP + UTP in the cytosol. ijo1366_ECOLI_570_NDPK2, no gene assigned.
- ATP + Heptosyl-heptosyl-kdo2-lipidA -> ADP + H+ + Phospho-heptosyl-heptosyl-kdo2-lipidA in the cytosol. ijo1366_ECOLI_530_HEPK1, no gene assigned.
- NADPH + H+ + hpyr -> NADP + glyc-R in the cytosol. ijo1366_ECOLI_876_HPYRRy, no gene assigned.
- H2O + CMP -> Phosphate + cytd in the cytosol. ijo1366_ECOLI_630_NTD4, no gene assigned.
- H2O + cytd -> rib-D + csn in the cytosol. ijo1366_ECOLI_660_CYTDH, no gene assigned.
- H2O + H+ + csn -> ura + NH3 in the cytosol. ijo1366_ECOLI_639_CSND, no gene assigned.
- O2 + 56dura <-> H2O2 + ura in the cytosol. 5,6-Dihydrouracil:oxygen oxidoreductase, no gene assigned.
- H2O + H+ + cytd -> uri + NH3 in the cytosol. ijo1366_ECOLI_659_CYTD, no gene assigned.
- NADPH + H+ + 2dmmq8 -> 2-Demethylmenaquinol 8 + NADP in the cytosol. ijo1366_ECOLI_140_NADPHQR4, no gene assigned.
- NAD + Leukotriene B4 <-> NADH + H+ + 12-Keto-LTB4 in the cytosol. rxn02724, no gene assigned.
- NADH + Peroxyaminoacrylate -> 3-Aminoacrylate + H2O + NAD in the cytosol. Peroxyaminoacrylate reductase, no gene assigned.
- H2O + imp -> Phosphate + ins in the cytosol. ijo1366_ECOLI_944_NTD11, no gene assigned.
- Phosphate + ins <-> HYXN + r1p in the cytosol. ijo1366_ECOLI_1060_PUNP5, no gene assigned.
- Phosphate + gsn <-> gua + r1p in the cytosol. ijo1366_ECOLI_857_PUNP3, no gene assigned.
- NAD + L-Threonine -> NADH + H+ + 2aobut in the cytosol. ijo1366_ECOLI_1104_THRD, no gene assigned.
- FAD + L-Proline -> H+ + fadh2 + 1pyr5c in the cytosol. ijo1366_ECOLI_742_PROD2, no gene assigned.
- 2 H2O + NAD + 1pyr5c -> NADH + L-Glutamate + H+ in the cytosol. ijo1366_ECOLI_61_P5CD, no gene assigned.
- 2 NADPH + 2 O2 + L-Phenylalanine + 2 H+ -> 3 H2O + 2 NADP + CO2 + (Z)-Phenylacetaldehyde oxime in the cytosol. L-phenylalanine,NADPH:oxygen oxidoreductase (N-hydroxylating,decarboxylating), no gene assigned.
- 0.5 O2 + 2-Octaprenyl-6-methoxyphenol -> 2-Octaprenyl-6-methoxy-1,4-benzoquinol in the cytosol. ijo1366_ECOLI_167_OMPHHX, no gene assigned.
- rbflvrd + 2 arbtn -> 2 Fe2+ + 2 H+ + Riboflavin + 2 Aerobactin minus Fe3 in the cytosol. ECOLI_14_ARBTNR3, no gene assigned.
- H2O + GTP -> PPi + Cyclic pyranopterin monophosphate; C18239 in the cytosol. Cyclic pyranopterin monophosphate synthase, no gene assigned.
- 3hbcoa <-> H2O + b2coa in the cytosol. ijo1366_ECOLI_187_ECOAH1, no gene assigned.
- H+ + orot5p -> CO2 + ump in the cytosol. ijo1366_ECOLI_923_OMPDC, no gene assigned.
- H2O + O2 + 2,3-diketo-5-methylthio-1-phosphopentane -> 2kmb + Phosphate + for + 2 H+ in the cytosol. ECOLI_705_DKMPPD, no gene assigned.
- H2O + adn -> rib-D + Adenine in the cytosol. ijo1366_ECOLI_343_ADNUC, no gene assigned.
- H2O + O2 + 2,5-Dihydroxypyridine -> for + Maleamate in the cytosol. 2,5-Dihydroxypyridine:oxygen 5,6-oxidoreductase, no gene assigned.
- 3 H2O + GTP -> 2,5-Diamino-6-(ribosylamino)-4-(3H)-pyrimidinone 5'-phosphate + PPi + for + 2 H+ in the cytosol. ijo1366_ECOLI_860_GTPCII2, no gene assigned.
- 2,5-Diamino-6-(ribosylamino)-4-(3H)-pyrimidinone 5'-phosphate + H2O + H+ -> 5apru + NH3 in the cytosol. ijo1366_ECOLI_77_DHPPDA2, no gene assigned.
- NADPH + H+ + 5apru -> NADP + 5aprbu in the cytosol. ijo1366_ECOLI_265_APRAUR, no gene assigned.
- H2O + 5aprbu -> Phosphate + 4r5au in the cytosol. ijo1366_ECOLI_264_PMDPHT, no gene assigned.
- ATP + dpcoa -> ADP + CoA + H+ in the cytosol. ijo1366_ECOLI_474_DPCOAK, no gene assigned.
- H2O + 1,2-ditetradec-7-enoyl-sn-glycerol 3-phosphate -> 1,2-Diacyl-sn-glycerol (ditetradec-7-enoyl, n-C14:1) + Phosphate in the cytosol. ijo1366_ECOLI_987_PAPA141, no gene assigned.
- NADPH + O2 + H+ + 17alpha-Hydroxypregnenolone -> H2O + NADP + Acetate + DHA in the cytosol. 3beta-Hydroxyandrost-5-en-17-one acetaldehyde-lyase, no gene assigned.
- ATP + xylu-L -> ADP + H+ + xu5p-L in the cytosol. ijo1366_ECOLI_573_XYLK2, no gene assigned.
- 2,3-dihydroxybenzoylserine + H2O -> L-Serine + 23dhb in the cytosol. ijo1366_ECOLI_67_DHBSH, no gene assigned.
- L-Serine + Selenohomocysteine -> H2O + Selenocystathionine in the cytosol. L-Serine hydro-lyase (adding homocysteine), no gene assigned.
- L-Serine + CDP-1,2-dioctadecanoylglycerol -> CMP + H+ + Phosphatidylserine (dioctadecanoyl, n-C18:0) in the cytosol. ijo1366_ECOLI_607_PSSA180, no gene assigned.
- H+ + Phosphatidylserine (dioctadecanoyl, n-C18:0) -> CO2 + Phosphatidylethanolamine (dioctadecanoyl, n-C18:0) in the cytosol. ijo1366_ECOLI_930_PSD180, no gene assigned.
- L-Serine + CDP-1,2-dioctadec-11-enoylglycerol -> CMP + H+ + Phosphatidylserine (dioctadec-11-enoyl, n-C18:1) in the cytosol. ijo1366_ECOLI_604_PSSA181, no gene assigned.
- ATP + H+ + 23dhb -> PPi + 23dhba in the cytosol. ijo1366_ECOLI_66_DHBS, no gene assigned.
- H2O + Dodecanoly-phosphate (n-C12:0) -> Phosphate + 2 H+ + ddca in the cytosol. Acylphosphatase (C12:0), no gene assigned.
- 5aizc <-> 5-phosphoribosyl-5-carboxyaminoimidazole in the cytosol. ijo1366_ECOLI_263_AIRC3, no gene assigned.
- H2O + Cholesterol-5beta,6beta-epoxide <-> 3beta,5alpha,6beta-Cholestanetriol in the cytosol. 5,6beta-epoxy-5beta-cholestan-3beta-ol hydrolase, no gene assigned.
- H2O + NAD + 4-Aminobutanal -> NADH + 2 H+ + 4abut in the cytosol. ijo1366_ECOLI_247_ABUTD, no gene assigned.
- NADH + 2 O2 + 2 no -> NAD + H+ + 2 no3 in the cytosol. ijo1366_ECOLI_1107_NODOx, no gene assigned.
- H2O + NADP + 2-Acetamidofluorene <-> NADPH + H+ + N-Hydroxy-2-acetamidofluorene in the cytosol. NADPH:N-hydroxy-2-acetamidofluorene N-oxidoreductase, no gene assigned.
- NAD + udpglcur -> NADH + CO2 + UDP-4-keto-pyranose in the cytosol. ijo1366_ECOLI_1105_UDPGDC, no gene assigned.
- H2O + LACT -> D-Glucose + gal in the cytosol. ijo1366_ECOLI_952_LACZ, no gene assigned.
- ATP + D-Glucose -> ADP + H+ + D-glucose-6-phosphate in the cytosol. ijo1366_ECOLI_495_HEX1, no gene assigned.
- H2O + alltn -> H+ + alltt in the cytosol. ijo1366_ECOLI_390_ALLTN, no gene assigned.
- 2 H2O + 2 H+ + alltt -> CO2 + urdglyc + 2 NH3 in the cytosol. ijo1366_ECOLI_391_ALLTAMH, no gene assigned.
- H2O + NADP + betald -> NADPH + 2 H+ + glyb in the cytosol. ijo1366_ECOLI_576_BETALDHy, no gene assigned.
- 2 fe3hox + Reduced FMN -> 2 Fe2+ + fmn + 2 H+ + 2 fe3hox-un in the cytosol. Fe(III)hydroxamate reductase, no gene assigned.
- NAD + Cis-3-(3-carboxyethyl)-3,5-cyclohexadiene-1,2-diol -> NADH + H+ + dhpppn in the cytosol. ijo1366_ECOLI_614_DHPPD, no gene assigned.
- deoxyribose-5-phosphate -> Acetaldehyde + DL-Glyceraldehyde 3-phosphate in the cytosol. ijo1366_ECOLI_146_DRPA, no gene assigned.
- 2sephchc -> Pyruvate + 2shchc in the cytosol. ijo1366_R08166, no gene assigned.
- udpg + Galactosyl-glucosyl-inner core oligosaccharide lipid A -> udp + H+ + Glucosyl-galactosyl-glucosyl-inner core oligosaccharide lipid A in the cytosol. ijo1366_ECOLI_788_GLCTR2, no gene assigned.
- H2O + udcpdp -> Phosphate + H+ + Undecaprenylphosphate in the cytosol. Undecaprenyl-diphosphatase, no gene assigned.
- NADH + O2 + H+ + 3beta-Hydroxy-4beta-methyl-5alpha-cholest-7-ene-4alpha-carbaldehyde <-> H2O + NAD + 3beta-Hydroxy-4beta-methyl-5alpha-cholest-7-ene-4alpha-carboxylate in the cytosol. 3beta-hydroxy-4beta-methyl-5alpha-cholest-7-ene-4alpha-, no gene assigned.
- NAD + 3beta-Hydroxy-4beta-methyl-5alpha-cholest-7-ene-4alpha-carboxylate <-> NADH + CO2 + H+ + 4alpha-Methyl-5alpha-cholest-7-en-3-one in the cytosol. 3beta-hydroxy-4beta-methyl-5alpha-cholest-7-ene-4alpha-, no gene assigned.
- 3oodcoa + CoA -> Acetyl-CoA + Palmitoyl-CoA in the cytosol. ECOLI_237_KAT8, no gene assigned.
- Uracil 5-carboxylate -> CO2 + ura in the cytosol. Uracil-5-carboxylate carboxy-lyase, no gene assigned.
- ichor + C05816 -> Pyruvate + TPP + 2shchc in the cytosol. ECOLI_1055_SHCHCS2, no gene assigned.
- Branching glycogen -> glycogen in the cytosol. ijo1366_ECOLI_577_GLDBRAN2, no gene assigned.
- ATP + H+ + gmhep1p -> PPi + adphep-DD in the cytosol. ijo1366_ECOLI_511_GMHEPAT, no gene assigned.
- O2 + L-Phenylalanine + Tetrahydrobiopterin <-> L-Tyrosine + 4a-Hydroxytetrahydrobiopterin in the cytosol. L-phenylalanine,tetrahydrobiopterin:oxygen, no gene assigned.
- 4a-Hydroxytetrahydrobiopterin <-> H2O + Dihydrobiopterin in the cytosol. 4a-hydroxytetrahydrobiopterin hydro-lyase, no gene assigned.
- H2O + dcmp -> Phosphate + Deoxycytidine in the cytosol. ijo1366_ECOLI_672_NTD3, no gene assigned.
- beta-Carotene <-> Lycopene in the cytosol. rxn11573, no gene assigned.
- NADH + H+ + acetol -> NAD + 12ppd-R in the cytosol. ijo1366_ECOLI_310_ALR4x, no gene assigned.
- 3-oxo-cis-vacc-11-enoyl-[acyl-carrier protein] + NADPH + H+ -> (R)-3-hydroxy-cis-vacc-11-enoyl-[acyl-carrier protein] + NADP in the cytosol. ijo1366_ECOLI_225_3OAR181, no gene assigned.
- 2-Dehydro-L-gulonate + NADH + H+ -> NAD + glcn in the cytosol. 2-Dehydro-L-gulonate reductase to gluconate (NADH), no gene assigned.
- NAD + 3htdcoa -> NADH + H+ + 3otdcoa in the cytosol. ECOLI_215_HACD6i, no gene assigned.
- ATP + dcmp <-> ADP + dcdp in the cytosol. ijo1366_ECOLI_468_CYTK2, no gene assigned.
- H2O + NAD + btal -> NADH + 2 H+ + but in the cytosol. ijo1366_ECOLI_579_ALDD4, no gene assigned.
- L-Threonine -> 2-Oxobutyrate + NH3 in the cytosol. ijo1366_ECOLI_1153_THRD_L, no gene assigned.
- 2-Acyl-sn-glycero-3-phosphoethanolamine (n-C18:0) + H2O -> H+ + g3pe + ocdca in the cytosol. ijo1366_ECOLI_97_LPLIPAL2E180, no gene assigned.
- NADH + FAD + H+ -> NAD + fadh2 in the cytosol. ijo1366_ECOLI_737_FADRx, no gene assigned.
- H2O + Cystathionine -> NH3 + Pyruvate + Homocysteine in the cytosol. Cystathionine L-homocysteine-lyase (deaminating), no gene assigned.
- Homocysteine + mmet -> 2 L-Methionine + H+ in the cytosol. ijo1366_ECOLI_1045_HCYSMT2, no gene assigned.
- 2 H2O + ATP <-> 2 Phosphate + AMP in the cytosol. ATP diphosphohydrolase, no gene assigned.
- (R)-3-Hydroxyoctadecanoyl-[acyl-carrier protein] -> H2O + Trans-octadec-2-enoyl-[acyl-carrier protein] in the cytosol. ijo1366_ECOLI_209_3HAD180, no gene assigned.
- H2O + GTP -> gsn + C03279 in the cytosol. ECOLI_865_NTPTP2, no gene assigned.
- ATP + man -> ADP + H+ + man6p in the cytosol. ijo1366_ECOLI_539_HEX4, no gene assigned.
- 2 5aop -> 2 H2O + H+ + ppbng in the cytosol. ijo1366_ECOLI_3_PPBNGS, no gene assigned.
- H2O + AMP -> ribose-5-phosphate + Adenine in the cytosol. ijo1366_ECOLI_401_AMPN, no gene assigned.
- rbflvrd + 2 Aerobactin -> 2 Fe2+ + 2 H+ + Riboflavin + 2 Aerobactin minus Fe3 in the cytosol. Aerobactin reductase, no gene assigned.
- H2O + Maltopentaose -> D-Glucose + maltttr in the cytosol. ijo1366_ECOLI_956_MLTG3, no gene assigned.
- H2O + maltttr -> D-Glucose + malttr in the cytosol. ijo1366_ECOLI_958_MLTG2, no gene assigned.
- H2O + malttr -> D-Glucose + Maltose in the cytosol. ijo1366_ECOLI_957_MLTG1, no gene assigned.
- H+ + Phosphatidylserine (ditetradecanoyl, n-C14:0) -> CO2 + Phosphatidylethanolamine (ditetradecanoyl, n-C14:0) in the cytosol. ijo1366_ECOLI_926_PSD140, no gene assigned.
- H2O + Hexadecenoyl-CoA (n-C16:1CoA) -> CoA + H+ + Hexadecenoate (n-C16:1) in the cytosol. ijo1366_ECOLI_935_FACOAE161, no gene assigned.
- 2 NADPH + 2 H+ + 4-Nitroquinoline 1-oxide <-> H2O + 2 NADP + 4-Hydroxyaminoquinoline N-oxide in the cytosol. NADPH:4-nitroquinoline-N-oxide oxidoreductase, no gene assigned.
- rbflvrd + 2 fecrm -> 2 Fe2+ + 2 H+ + Riboflavin + 2 fecrm-un in the cytosol. ECOLI_23_FECRMR3, no gene assigned.
- H2O + GTP -> Phosphate + gdp + H+ in the cytosol. ijo1366_ECOLI_863_NTP3, no gene assigned.
- H2O + (2R)-2-azaniumyl-4-{[(2R)-2-azaniumyl-2-carboxylatoethyl]sulfanyl}butanoate -> Pyruvate + Homocysteine + NH3 in the cytosol. ijo1366_ECOLI_657_CYSTL, no gene assigned.
- 2-Acyl-sn-glycero-3-phosphoglycerol (n-C14:0) + H2O -> H+ + Glycerophosphoglycerol + ttdca in the cytosol. ijo1366_ECOLI_106_LPLIPAL2G140, no gene assigned.
- ipdp + ditrans,tricis-Hexaprenyl diphosphate <-> PPi + ditrans,tetracis-Heptaprenyl diphosphate in the cytosol. ditrans,tricis-hexaprenyl-diphosphate:isopentenyl-diphosphatehexaprenylcistransferase, no gene assigned.
- 3c2hmp <-> H2O + 2ippm in the cytosol. ijo1366_ECOLI_179_IPPMIa, no gene assigned.
- H2O + NAD + D-Erythrose4-phosphate <-> NADH + 2 H+ + 4per in the cytosol. ijo1366_ECOLI_726_E4PD, no gene assigned.
- NAD + 4per <-> NADH + H+ + ohpb in the cytosol. ijo1366_ECOLI_258_PERD, no gene assigned.
- gdp + H+ + C03812 -> Phosphate + GDP-mannose in the cytosol. ECOLI_800_MAN1PT2, no gene assigned.
- H2O + GDP-mannose -> 2 H+ + GMP + C03812 in the cytosol. ECOLI_805_GDPMNP, no gene assigned.
- H2O + GDP-mannose -> 2 H+ + GMP + man1p in the cytosol. GDP-mannose phyrophosphatase, no gene assigned.